Model Exported from COBRA Toolbox (SysBioGTU/iPc610-PrevotellaCopri): Alternate Carbon Metabolism
Organism: an organism or community that the file does not name
40 reactions and 45 genes.

reaction | equation | compartment | EC | gene rule | PMID
A5PISO: arabinose-5-phosphate isomerase | D-Ribulose 5-phosphate <=> D-Arabinose 5-phosphate | cytoplasm | 5.3.1.13 | PREVCOP_03650 | -
ALTRH: altronate hydrolase | D-Altronate => H2O + 2-Dehydro-3-deoxy-D-gluconate | cytoplasm | 4.2.1.7 | PREVCOP_03866 | -
AMALT1: Amylomaltase (maltotriose) | Maltose + Maltotriose => D-Glucose + Maltotetraose | cytoplasm | 2.4.1.25 | PREVCOP_05859 | -
GALM1r: aldose 1-epimerase (glucose), reversible | beta D-glucose <=> D-Glucose | cytoplasm | - | PREVCOP_04052 or PREVCOP_04055 or PREVCOP_04052 or PREVCOP_04055 or PREVCOP_04052 or PREVCOP_04052 or PREVCOP_04055 or PREVCOP_04052 or PREVCOP_04055 | -
AMALT2: Amylomaltase (maltotetraose) | Maltose + Maltotetraose => D-Glucose + Maltopentaose | cytoplasm | 2.4.1.25 | PREVCOP_05859 | -
AMALT3: Amylomaltase (maltopentaose) | Maltose + Maltopentaose => D-Glucose + Maltohexaose | cytoplasm | 2.4.1.25 | PREVCOP_05859 | -
AMALT4: Amylomaltase (maltohexaose) | Maltose + Maltohexaose => D-Glucose + Maltoheptaose | cytoplasm | 2.4.1.25 | PREVCOP_05859 | -
ARAI: L-arabinose isomerase | L-Arabinose <=> L-Ribulose | cytoplasm | 5.3.1.4, 5.3.1.5 | araA | -
RBK_L1: L-ribulokinase (L-ribulose) | ATP(4-) + L-Ribulose => H+ + ADP + L-Ribulose 5-phosphate | cytoplasm | 2.7.1.16 | rpmE2 | -
RBP4E: L-ribulose-phosphate 4-epimerase | L-Ribulose 5-phosphate <=> D-Xylulose 5-phosphate | cytoplasm | 5.1.3.4 | PREVCOP_04058 | -
BGLA: 1,4-beta-D-Glucan glucohydrolase | H2O + cellobiose => 2 D-Glucose | cytoplasm | 3.2.1.21, 3.2.1.74 | PREVCOP_06458 or PREVCOP_05794 or PREVCOP_06458 | -
DRPAr: 2-Deoxy-D-ribose-5-phosphate acetaldehyde-lyase | 2-Deoxy-D-ribose 5-phosphate <=> Acetaldehyde + Glyceraldehyde 3-phosphate | cytoplasm | - | deoC | -
FBA2: D-Fructose 1-phosphate D-glyceraldehyde-3-phosphate-lyase | D-Fructose 1-phosphate <=> D-Glyceraldehyde + Dihydroxyacetone phosphate | cytoplasm | 4.1.2.13 | fba | -
RMPA: Rhamnulose-1-phosphate aldolase | L-Rhamnulose 1-phosphate <=> Dihydroxyacetone phosphate + L-Lactaldehyde | cytoplasm | 4.1.2.19 | rhaD | -
FCLPA: L-fuculose 1-phosphate aldolase | L-Fuculose 1-phosphate <=> Dihydroxyacetone phosphate + L-Lactaldehyde | cytoplasm | 4.1.2.17 | - | -
ALCD19: alcohol dehydrogenase (glycerol) | H+ + NADH + D-Glyceraldehyde <=> NAD+ + Glycerol | cytoplasm | 1.1.1.21, 1.1.1.72 | PREVCOP_05479 | -
GLCS2: glycogen synthase (UDPGlc) | UDPglucose => H+ + UDP + Glycogen | cytoplasm | - | PREVCOP_06837 or PREVCOP_04193 | -
GLCP: glycogen phosphorylase | phosphate + Glycogen => D-Glucose 1-phosphate | cytoplasm | - | glgP or glgP | -
GLYCOe: glycogen hydrolysis by samylases | 1124 H2O + glycogen (n=1500 repeat units) (glc alpha 1,4/6 glc) => 750 D-Glucose + 375 Maltose | extracellular | - | PREVCOP_05758 or (PREVCOP_05856 and PREVCOP_05865 and PREVCOP_03572) or PREVCOP_04891 or PREVCOP_04958 or PREVCOP_05862 or PREVCOP_05864 | -
GMAND: GDP-D-mannose dehydratase | GDP-D-mannose => H2O + GDP-4-dehydro-6-deoxy-D-mannose | cytoplasm | 4.2.1.47 | gmd | -
GFUCS: GDP-L-fucose synthase | H+ + NADPH + GDP-4-dehydro-6-deoxy-D-mannose => NADP+ + GDP-L-fucose | cytoplasm | 1.1.1.271 | fcl | -
GUI1: glucuronate isomerase (D-glucuronate) | D-Glucuronate <=> D-Fructuronate | cytoplasm | 5.3.1.12 | uxaC | -
GUI2: glucuronate isomerase (D-galacturonate) | D-Galacturonate <=> D-Tagaturonate | cytoplasm | 5.3.1.12 | uxaC | -
TAGURr: tagaturonate reductase | NAD+ + D-Altronate <=> H+ + NADH + D-Tagaturonate | cytoplasm | 1.1.1.58 | PREVCOP_03703 | -
MNNH: D-mannonate hydrolyase | D-Mannonate => H2O + 2-Dehydro-3-deoxy-D-gluconate | cytoplasm | 4.2.1.8 | uxuA or uxuA | -
OBTFL: 2-Oxobutanoate formate lyase | CoA + 2-Oxobutanoate => Propanoyl-CoA + Formate | cytoplasm | 2.3.1, 2.3.1.54 | pflA and pflB | -
PTA2: Phosphate acetyltransferase | phosphate + Propanoyl-CoA => CoA + Propanoyl phosphate | cytoplasm | 2.3.1.222, 2.3.1.8 | pta | -
PPAKr: Propionate kinase | ADP + Propanoyl phosphate <=> ATP(4-) + Propionate (n-C3:0) | cytoplasm | 2.7.2.15 | ackA | -
FCLK: L-fuculokinase | ATP(4-) + L-fuculose => H+ + ADP + L-Fuculose 1-phosphate | cytoplasm | 2.7.1.51 | rhaB | -
GALK: galactokinase | ATP(4-) + D-Galactose => H+ + ADP + alpha-D-Galactose 1-phosphate | cytoplasm | - | galK | -
HEX4: hexokinase (D-mannose:ATP) | ATP(4-) + D-Mannose => H+ + ADP + D-Mannose 6-phosphate | cytoplasm | 2.7.1.1, 2.7.1.7 | PREVCOP_03592 | -
PMANM: phosphomannomutase | D-Mannose 1-phosphate <=> D-Mannose 6-phosphate | cytoplasm | 5.4.2.8 | glmM or PREVCOP_04210 | -
HEX7: hexokinase (D-fructose:ATP) | ATP(4-) + D-Fructose => H+ + ADP + D-Fructose 6-phosphate | cytoplasm | 2.7.1.1, 2.7.1.4 | PREVCOP_06491 or PREVCOP_06275 | -
PFK_2: Phosphofructokinase | ATP(4-) + D-Tagatose 6-phosphate => H+ + ADP + D-Tagatose 1,6-biphosphate | cytoplasm | 2.7.1.11, 2.7.1.144, 2.7.1.56 | pfkA or pfkA or pfkA | -
RMK: rhamnulokinase | ATP(4-) + L-Rhamnulose => H+ + ADP + L-Rhamnulose 1-phosphate | cytoplasm | 2.7.1.5 | rhaB | -
RMK2: Rhamnulokinase | ATP(4-) + L-Xylulose <=> H+ + ADP + L-Xylulose 1-phosphate | cytoplasm | - | rhaB | -
PGLYCP: Phosphoglycolate phosphatase | H2O + 2-Phosphoglycolate => phosphate + Glycolate | cytoplasm | 3.1.3.18 | PREVCOP_06344 | -
RMI: L-rhamnose isomerase | L-Rhamnose <=> L-Rhamnulose | cytoplasm | 5.3.1.14 | rhaA | -
UDPG4E: UDPglucose 4-epimerase | UDPglucose <=> UDPgalactose | cytoplasm | 5.1.3.2 | galE | -
FCI: L-fucose isomerase | fuc-L <=> L-fuculose | cytoplasm | 5.3.1.3 | - | -

Genes: PREVCOP_03650, PREVCOP_05479, PREVCOP_03866, PREVCOP_05859, araA, PREVCOP_06458, PREVCOP_05794, deoC, fba, rhaB, galK, PREVCOP_04052, PREVCOP_04055, fcl, glgP, PREVCOP_06837, PREVCOP_04193, PREVCOP_05758, PREVCOP_05856, PREVCOP_05865, PREVCOP_03572, PREVCOP_04891, PREVCOP_04958, PREVCOP_05862, PREVCOP_05864, gmd, uxaC, PREVCOP_03592, PREVCOP_06491, PREVCOP_06275, uxuA, pflA, pflB, pfkA, PREVCOP_06344, glmM, PREVCOP_04210, ackA, pta, rpmE2, PREVCOP_04058, rhaA, rhaD, PREVCOP_03703, galE